Atrazine degradation - Pseudonocardia sp. HH130629-09
KEGG pathway pseh00791
Organism: Pseudonocardia sp. HH130629-09 (Prokaryotes > Bacteria > Actinomycetota > Pseudonocardia)
The steps and any description are KEGG's general ones. This genome's genes are matched to them by orthology.
Class: Metabolism > Xenobiotics biodegradation and metabolism

Reactions
Urea => CO2. Urea + H2O <=> CO2 + 2 Ammonia (R00131, EC 3.5.1.5). Catalysed by urease subunit beta: XF36_09335; urease subunit gamma: XF36_09340.
Urea => Urea-1-carboxylate. ATP + Urea + HCO3- <=> ADP + Orthophosphate + Urea-1-carboxylate (R00774, EC 6.3.4.6). Catalysed by urea/guanidine carboxylase: XF36_10875.
Urea-1-carboxylate => CO2. Urea-1-carboxylate + H2O <=> 2 CO2 + 2 Ammonia (R00005, EC 3.5.1.54). Catalysed by allophanate hydrolase: XF36_01005.
Urea => HCO3-. Urea + 2 H2O <=> HCO3- + 2 Ammonia (R13420, EC 3.5.1.5). Catalysed by urease subunit beta: XF36_09335; urease subunit gamma: XF36_09340.
1-Carboxybiuret => Urea-1,3-dicarboxylate. 1-Carboxybiuret + H2O <=> Urea-1,3-dicarboxylate + Ammonia (R12333, EC 3.5.1.131). Catalysed by 1-carboxybiuret hydrolase: XF36_23605.
Biuret => Urea-1-carboxylate. Biuret + H2O <=> Urea-1-carboxylate + Ammonia (R05563, EC 3.5.1.84). Catalysed by biuret amidohydrolase: XF36_01010.
ATP + Guanidine + HCO3- <=> ADP + Orthophosphate + Carboxyguanidine (R13626, EC 6.3.4.26). Catalysed by urea/guanidine carboxylase: XF36_10875.

Compounds on the reference map, across all species
CO2; Urea; Urea-1-carboxylate; Cyanamide; Atrazine; Hydroxyatrazine; N-Isopropylammelide; Cyanuric acid; Biuret; Deisopropylatrazine; Deisopropylhydroxyatrazine; N-Ethylammelide; Deethylatrazine; Deisopropyldeethylatrazine; Ammeline; Ammelide; 2-Chloro-4-hydroxy-6-amino-1,3,5-triazine; Melamine; Cyromazine; N-Cyclopropylammeline; N-Cyclopropylammelide; 1-Carboxybiuret; Urea-1,3-dicarboxylate
